One subsystem of AGORA2 Streptococcus pneumoniae ST556, a genome-scale metabolic model of Streptococcus pneumoniae ST556, version 2.01: 53 reactions and 24 genes.

1. Adenylate Kinase, EC 2.7.4.3
   AMP + ATP <-> 2 ADP  (cytosol)
   Genes: 1130804.3.322_17.peg
   Rhea 12976; KEGG R00127; MetaNetX MNXR95450

2. adenylate kinase (Inorganic triphosphate), EC 2.7.4.3
   AMP + triphosphate(5-) <-> ADP + Diphosphate  (cytosol)
   Genes: MYY_RS01605
   MetaNetX MNXR480

3. Adentylate Kinase (GTP), EC 2.7.4.10, 2.7.4.4
   AMP + GTP <-> ADP + GDP  (cytosol)
   Genes: 1130804.3.322_17.peg
   MetaNetX MNXR95452

4. Adenylate Cyclase, EC 4.6.1.1
   ATP -> 3,5-cyclic AMP(1-) + Diphosphate  (cytosol)
   Genes: MYY_RS05860 or MYY_RS05860
   Rhea 15392; KEGG R00089; MetaNetX MNXR95444

5. ADPribose Diphosphatase, EC 3.6.1.13
   ADPribose + H2O -> AMP + 2 H+ + alpha-D-Ribose 5-phosphate  (cytosol)
   Genes: MYY_RS06230
   MetaNetX MNXR95480

6. 3, 5-Bisphosphate Nucleotidase, EC 3.1.3.7, 3.1.3.97
   H2O + adenosine 3,5-bismonophosphate(4-) -> AMP + phosphate  (cytosol)
   Rhea 10043; KEGG R00188; MetaNetX MNXR96321

7. ATPcytidine 5-Phosphotransferase, EC 2.7.1.213, 2.7.1.48
   ATP + Cytidine -> ADP + CMP + H+  (cytosol)
   Genes: MYY_RS05240
   Rhea 24677; KEGG R00513; MetaNetX MNXR97041

8. cytidine kinase (GTP), EC 2.7.1.213, 2.7.1.48
   Cytidine + GTP -> CMP + GDP + H+  (cytosol)
   Genes: MYY_RS05240
   Rhea 28165; KEGG R00517; MetaNetX MNXR97042

9. Cytidylate Kinase (CMP), EC 2.7.4.14, 2.7.4.25
   ATP + CMP <-> ADP + CDP  (cytosol)
   Genes: MYY_RS07875
   Rhea 11603; KEGG R00512; MetaNetX MNXR97047

10. adenylate kinase (CTP)
   AMP + CTP <-> ADP + CDP  (cytosol)
   Genes: 1130804.3.322_17.peg

11. Nucleoside-Diphosphate Kinase (ATP:CDP), EC 2.7.4.6
   ATP + CDP <-> ADP + CTP  (cytosol)
   Genes: MYY_RS09810
   Rhea 25240; KEGG R00570; MetaNetX MNXR101936

12. ribonucleoside-triphosphate reductase (CTP), EC 1.17.4.2
   CTP + Reduced thioredoxin -> dCTP + H2O + Oxidized thioredoxin  (cytosol)
   Genes: MYY_RS01470
   KEGG R02022; MetaNetX MNXR104076

13. adenylate kinase (dCTP)
   AMP + dCTP <-> ADP + dCDP  (cytosol)
   Genes: 1130804.3.322_17.peg

14. Cytidylate Kinase (dCMP), EC 2.7.4.13, 2.7.4.14, 2.7.4.25
   ATP + dCMP <-> ADP + dCDP  (cytosol)
   Genes: MYY_RS07875
   Rhea 25097; KEGG R01665; MetaNetX MNXR97053

15. Nucleoside-Diphosphate Kinase (ATP:dCDP), EC 2.7.4.6
   ATP + dCDP <-> ADP + dCTP  (cytosol)
   Genes: MYY_RS09810
   Rhea 27681; KEGG R02326; MetaNetX MNXR101939

16. Ribonucleoside-Diphosphate Reductase (CDP), EC 1.17.4.1
   CDP + Reduced thioredoxin -> dCDP + H2O + Oxidized thioredoxin  (cytosol)
   Genes: MYY_RS01255 and MYY_RS05365 and MYY_RS05370
   KEGG R02024; MetaNetX MNXR104064

17. Deoxyguanylate Kinase (dGMP:ATP), EC 2.7.4.12, 2.7.4.13, 2.7.4.8
   ATP + dGMP <-> ADP + dGDP  (cytosol)
   Genes: MYY_RS08550
   Rhea 12700; KEGG R02090; MetaNetX MNXR97320

18. adenylate kinase (dGTP)
   AMP + dGTP <-> ADP + dGDP  (cytosol)
   Genes: 1130804.3.322_17.peg

19. Nucleoside-Diphosphate Kinase (ATP:dGDP), EC 2.7.4.6
   ATP + dGDP <-> ADP + dGTP  (cytosol)
   Genes: MYY_RS09810
   Rhea 27693; KEGG R01857; MetaNetX MNXR96118

20. Deoxyuridine Kinase (ATP:Deoxyuridine), EC 2.7.1.145, 2.7.1.21
   ATP + Deoxyuridine -> ADP + dUMP + H+  (cytosol)
   Genes: MYY_RS05510
   Rhea 28209; KEGG R02099; MetaNetX MNXR97817

21. Thymidylate Synthase, EC 2.1.1.45
   dUMP + 5,10-Methylenetetrahydrofolate -> 7,8-Dihydrofolate + dTMP  (cytosol)
   Genes: 1130804.3.733_20.peg
   KEGG R02101; MetaNetX MNXR104889

22. DTMP Kinase, EC 2.7.4.12, 2.7.4.13, 2.7.4.9
   ATP + dTMP -> ADP + dTDP  (cytosol)
   Genes: MYY_RS06480
   Rhea 13520; KEGG R02094; MetaNetX MNXR97804

23. adenylate kinase (dTTP)
   AMP + dTTP <-> ADP + dTDP  (cytosol)
   Genes: 1130804.3.322_17.peg

24. Nucleoside-Diphosphate Kinase (ATP:dTDP), EC 2.7.4.6
   ATP + dTDP <-> ADP + dTTP  (cytosol)
   Genes: MYY_RS09810
   Rhea 27685; KEGG R02093; MetaNetX MNXR101937

25. Deoxyuridine Phosphorylase, EC 2.4.2.1, 2.4.2.2, 2.4.2.3, 2.4.2.4
   Deoxyuridine + phosphate <-> 2-Deoxy-D-ribose 1-phosphate + uracil  (cytosol)
   Genes: (MYY_RS07000 or MYY_RS07025) or MYY_RS06970
   Rhea 22827; KEGG R02484; MetaNetX MNXR97818

26. Nucleoside-Diphosphate Kinase (ATP:GDP), EC 2.7.4.6
   ATP + GDP <-> ADP + GTP  (cytosol)
   Genes: MYY_RS09810
   Rhea 27689; KEGG R00330; MetaNetX MNXR96119

27. Nucleoside-Diphosphate Kinase (ATP:UDP), EC 2.7.4.6
   ATP + UDP <-> ADP + UTP  (cytosol)
   Genes: 1130804.3.1919_16.peg
   Rhea 25101; KEGG R00156; MetaNetX MNXR101935

28. CTP Synthase (NH3), EC 6.3.4.2
   ATP + Ammonium + UTP -> ADP + CTP + 2 H+ + phosphate  (cytosol)
   Genes: MYY_RS02870
   Rhea 16600; KEGG R00571; MetaNetX MNXR96944

29. UTPcytidine 5-phosphotransferase, EC 2.7.1.48
   Cytidine + UTP -> CMP + H+ + UDP  (cytosol)
   Genes: MYY_RS05240
   MetaNetX MNXR73672

30. ribonucleoside-triphosphate reductase (UTP), EC 1.17.4.2
   Reduced thioredoxin + UTP -> dUTP + H2O + Oxidized thioredoxin  (cytosol)
   Genes: MYY_RS01470
   KEGG R02023; MetaNetX MNXR104079

31. adenylate kinase (dUTP)
   AMP + dUTP <-> ADP + dUDP  (cytosol)
   Genes: 1130804.3.322_17.peg

32. Nucleoside-Diphosphate Kinase (ATP:dUDP), EC 2.7.4.6
   ATP + dUDP <-> ADP + dUTP  (cytosol)
   Genes: MYY_RS09810
   Rhea 28585; KEGG R02331; MetaNetX MNXR101938

33. Uridine triphosphate:AMP phosphotransferase, EC 2.7.4.10
   AMP + UTP <-> ADP + UDP  (cytosol)
   Genes: 1130804.3.322_17.peg
   MetaNetX MNXR73615

34. Purine-Nucleoside Phosphorylase (Adenosine), EC 2.4.2.1
   Adenosine + phosphate <-> Adenine + alpha-D-Ribose 1-phosphate  (cytosol)
   Genes: MYY_RS07025 or MYY_RS07000
   Rhea 27645; KEGG R01561; MetaNetX MNXR103343

35. Purine-Nucleoside Phosphorylase (Xanthosine), EC 2.4.2.-, 2.4.2.1
   phosphate + xanthosine <-> alpha-D-Ribose 1-phosphate + Xanthine  (cytosol)
   Genes: MYY_RS07000 or MYY_RS07025
   Rhea 27641; KEGG R02297; MetaNetX MNXR103349

36. Ribonucleoside-Diphosphate Reductase (ADP), EC 1.17.4.1
   ADP + Reduced thioredoxin -> dADP + H2O + Oxidized thioredoxin  (cytosol)
   Genes: MYY_RS01255 and MYY_RS05365 and MYY_RS05370
   KEGG R02017; MetaNetX MNXR104060

37. adenylate kinase (dATP)
   AMP + dATP <-> ADP + dADP  (cytosol)
   Genes: 1130804.3.322_17.peg

38. guanylate kinase (GMPdATP), EC 2.7.4.8
   dATP + GMP <-> dADP + GDP  (cytosol)
   Genes: MYY_RS08550
   MetaNetX MNXR69139

39. Nucleoside-Diphosphate Kinase (ATP:dADP), EC 2.7.4.6
   ATP + dADP <-> ADP + dATP  (cytosol)
   Genes: MYY_RS09810
   Rhea 27677; KEGG R01137; MetaNetX MNXR101940

40. ATP:AMP Phosphotransferase Ec:2.7.4.11
   ATP + dAMP(2-) <-> ADP + dADP  (cytosol)
   Genes: MYY_RS01605
   MetaNetX MNXR68634

41. Ribonucleoside-Diphosphate Reductase (GDP), EC 1.17.4.1
   GDP + Reduced thioredoxin -> dGDP + H2O + Oxidized thioredoxin  (cytosol)
   Genes: MYY_RS05370 and MYY_RS05365 and MYY_RS01255
   KEGG R02019; MetaNetX MNXR104062

42. Ribonucleoside-Diphosphate Reductase (UDP), EC 1.17.4.1
   Reduced thioredoxin + UDP -> dUDP + H2O + Oxidized thioredoxin  (cytosol)
   Genes: MYY_RS01255 and MYY_RS05370 and MYY_RS05365
   KEGG R02018; MetaNetX MNXR104066

43. ribonucleoside-triphosphate reductase (ATP), EC 1.17.4.2
   ATP + Reduced thioredoxin -> dATP + H2O + Oxidized thioredoxin  (cytosol)
   Genes: MYY_RS01470
   KEGG R02014; MetaNetX MNXR104070

44. ribonucleoside-triphosphate reductase (GTP), EC 1.17.4.2
   GTP + Reduced thioredoxin -> dGTP + H2O + Oxidized thioredoxin  (cytosol)
   Genes: MYY_RS01470
   KEGG R02020; MetaNetX MNXR104073

45. Thymidine Kinase (ATP:Thymidine), EC 2.7.1.145, 2.7.1.21
   ATP + Thymidine -> ADP + dTMP + H+  (cytosol)
   Genes: MYY_RS05510
   KEGG R01567; MetaNetX MNXR104885

46. UMP Kinase, EC 2.7.4.14, 2.7.4.22, 2.7.4.4
   ATP + UMP <-> ADP + UDP  (cytosol)
   KEGG R00158; MetaNetX MNXR105118

47. Adenylosuccinate Synthase, EC 6.3.4.4
   L-aspartate + GTP + IMP -> N6-(1,2-Dicarboxyethyl)-AMP + GDP + 2 H+ + phosphate  (cytosol)
   Genes: 1130804.3.50.peg
   Rhea 15756; KEGG R01135; MetaNetX MNXR95495

48. ITPcytidine 5-phosphotransferase, EC 2.7.4.14
   Cytidine + ITP(3-) -> CMP + H+ + IDP(3-)  (cytosol)
   Genes: MYY_RS07875
   MetaNetX MNXR73711

49. Nucleoside-Diphosphate Kinase (ATP:IDP), EC 2.7.4.6
   ATP + IDP(3-) <-> ADP + ITP(3-)  (cytosol)
   Genes: MYY_RS09810
   Rhea 30350; KEGG R00722; MetaNetX MNXR101941

50. Guanylate Kinase (GMP:ATP), EC 2.7.4.8
   ATP + GMP <-> ADP + GDP  (cytosol)
   Genes: MYY_RS08550
   Rhea 20783; KEGG R00332; MetaNetX MNXR100144

51. GMP Reductase, EC 1.7.1.7
   GMP + 2 H+ + NADPH -> IMP + NADP+ + Ammonium  (cytosol)
   Genes: 1130804.3.1014.peg
   Rhea 17188; KEGG R01134; MetaNetX MNXR100382

52. IMP Dehydrogenase, EC 1.1.1.205
   H2O + IMP + NAD+ -> H+ + NADH + Xanthosine 5-phosphate  (cytosol)
   Genes: 1130804.3.867_19.peg
   Rhea 11711; KEGG R01130; MetaNetX MNXR100830

53. GMP Synthase, EC 6.3.5.2
   ATP + L-glutamine + H2O + Xanthosine 5-phosphate -> AMP + L-glutamate + GMP + 2 H+ + Diphosphate  (cytosol)
   Genes: 1130804.3.2192_17.peg
   Rhea 11683; KEGG R01231; MetaNetX MNXR100384

Genes: 1130804.3.322_17.peg, MYY_RS01605, MYY_RS05860, MYY_RS06230, 1130804.3.50.peg, MYY_RS02870, MYY_RS05240, MYY_RS07875, MYY_RS08550, MYY_RS06480, MYY_RS05510, MYY_RS07000, MYY_RS07025, MYY_RS06970, 1130804.3.1014.peg, 1130804.3.2192_17.peg, 1130804.3.867_19.peg, MYY_RS09810, 1130804.3.1919_16.peg, MYY_RS01255, MYY_RS05365, MYY_RS05370, MYY_RS01470, 1130804.3.733_20.peg

Subsystem: Nucleotide interconversion